One subsystem of Nostoc-punctiforme (paromita98/RECONSTRUCTION-OF-GENOME-SCALE-METABOLIC-MODEL), a genome-scale metabolic model of Nostoc punctiforme: 6 reactions.

1. CTP:choline-phosphate cytidylyltransferase, EC 2.7.7.15
   CTP + Phosphocholine ⇌ PPi + CDPcholine  (cytosol)

2. CDP-choline:1,2-diacyl-sn-glycerol cholinephosphotransferase, EC 2.7.8.2, 2.7.8.16
   CDPcholine + 1,2-Diacyl-sn-glycerol → H+ + CMP + Lecithin  (cytosol)

3. CDP-choline:1-alkyl-2-acetylglycerol cholinephosphotransferase, EC 2.7.8.2, 2.7.8.16
   CDPcholine + 1-Alkyl-2-acetyl-sn-glycerol ⇌ H+ + CMP + 2-Acetyl-1-alkyl-sn-glycero-3-phosphocholine  (cytosol)

4. rxn07266, EC 2.7.8.2, 2.7.8.16
   CDPcholine + 1-Alkyl-2-acylglycerol ⇌ H+ + CMP + 1-Radyl-2-acyl-sn-glycero-3-phosphocholine  (cytosol)

5. CTP:choline-phosphate cytidylyltransferase, EC 2.7.7.15
   CTP + 2-Trimethylaminoethylphosphonate ⇌ PPi + CMP-2-trimethylaminoethylphosphonate  (cytosol)

6. CMP-N-trimethyl-2-aminoethylphosphonate:1,2-diacylglycerol cholinephosphotransferase, EC 2.7.8.2, 2.7.8.16
   CMP-2-trimethylaminoethylphosphonate + 1,2-Diacyl-sn-glycerol ⇌ H+ + CMP + Diacylglyceryl-2-trimethylaminoethylphosphonate  (cytosol)

Subsystem: phosphatidylcholine biosynthesis I